Methylglyoxal Metabolism in Bdellovibrio bacteriovorus HD100
Subsystem of EMBL GEMs Bdellovibrio bacteriovorus HD100, a genome-scale metabolic model of Bdellovibrio bacteriovorus HD100. It holds 4 reactions and 5 genes.
The model file names no subsystems; reactions are grouped by the subsystem or pathway that their identifiers have in BiGG, VMH, KEGG or MetaCyc, so a group may be only a fragment of its pathway.

reaction | equation | compartment | EC | gene rule | PMID
MGSA: Methylglyoxal synthase | Dihydroxyacetone phosphate -> Methylglyoxal + Phosphate | cytosol | 4.2.3.3 | BD_RS13965 [WP_011165416_1] (can also be spontaneous) | -
ALR2: Aldose reductase (methylglyoxal) | H+ + Methylglyoxal + Nicotinamide adenine dinucleotide phosphate - reduced -> Acetol + Nicotinamide adenine dinucleotide phosphate | cytosol | 1.1.1.- | BD_RS16025 [WP_011165832_1] | -
LGTHL: Lactoylglutathione lyase | Reduced glutathione + Methylglyoxal -> (R)-S-Lactoylglutathione | cytosol | 4.4.1.5 | gloA [WP_011165232_1] | -
GLYOX: Hydroxyacylglutathione hydrolase | H2O + (R)-S-Lactoylglutathione -> Reduced glutathione + H+ + D-Lactate | cytosol | 3.1.2.6 | BD_RS05895 [WP_011163798_1] or gloB [WP_011164640_1] | -